A KEGG organism pathway
Organism: Streptococcus mutans UA159-FR (Prokaryotes > Bacteria > Bacilli > Streptococcus)
The steps and any description are KEGG's general ones. This genome's genes are matched to them by orthology.

Genes
- secA (SMUFR_1601): preprotein translocase subunit SecA [K03070; EC 7.4.2.8]
- secE (SMUFR_1689): preprotein translocase subunit SecE [K03073]
- SMUFR_1397: preprotein translocase subunit SecG [K03075]
- secY (SMUFR_1743): preprotein translocase subunit SecY [K03076]
- SMUFR_1040: signal peptidase I [K03100; EC 3.4.21.89]
- lepB (SMUFR_1630): signal peptidase I [K03100; EC 3.4.21.89]
- lspA (SMUFR_0742): signal peptidase II [K03101; EC 3.4.23.36]
- ffh (SMUFR_0923): signal recognition particle subunit SRP54 [K03106; EC 3.6.5.4]
- ftsY (SMUFR_0648): fused signal recognition particle receptor [K03110]
- yajC (SMUFR_1557): preprotein translocase subunit YajC [K03210]
- SMUFR_0285: YidC/Oxa1 family membrane protein insertase [K03217]
- yidC (SMUFR_1503): YidC/Oxa1 family membrane protein insertase [K03217]

Name of this pathway: Protein export - Streptococcus mutans UA159-FR
KEGG pathway smua03060
Class: Genetic Information Processing > Folding, sorting and degradation

The protein export is the active transport of proteins from the cytoplasm to the exterior of the cell, or to the periplasmic compartment in Gram-negative bacteria. The sec dependent pathway is the general protein export system that transports newly synthesized proteins into or across the cell membrane. The translocation channel is formed from a conserved trimeric membrane protein complex, called the Sec61/SecY complex. The twin-arginine translocation (Tat) pathway is another protein transport system that transports folded proteins in bacteria, archaea, and chloroplasts. Many Tat systems comprise three functionally different membrane proteins, TatA, TatB, and TatC, but TatA and TatE seem to have overlapping functions, with TatA having by far the more important role.
